Xenobiotic tolerance in an organism or community that the file does not name
Subsystem of SRR9275434.asm1 (Gibbons-Lab/2021_microbiome_course_data), a genome-scale metabolic model of an organism or community that the file does not name. It holds 11 reactions and 4 genes.
The model file names no subsystems; reactions are grouped by the subsystem or pathway that their identifiers have in BiGG, VMH, KEGG or MetaCyc, so a group may be only a fragment of its pathway.

- H+ + 2 NADPH + 2 4 6 Trinitrotoluene -> 4 Hydroxylamino 2 6 dinitrotoluene + H2O + 2 NADP+ in the cytosol. TNT nitroreductase 4 Hydroxylamino 2 6 dinitrotoluene, encoded by k141_90_71.
- 4 Hydroxylamino 2 6 dinitrotoluene + 2 4 6 trinitrotoluene Meisenheimer dihydride complex -> N N bis 3 5 dinitrotolyl amine + H2O + Nitrite in the cytosol. 2 4 6 dinitrotoluene meisenheimer dihydrideTNT derived hydroxylamines condensation, spontaneous (no gene).
- N N bis 3 5 dinitrotolyl amine [cytosol] + H+ [periplasm] -> N N bis 3 5 dinitrotolyl amine [extracellular space] + H+ [cytosol]. N N bis 3 5 dinitrotolyl  amine extrusion pump, encoded by k141_31_44 and k141_31_45 and k141_31_46.
- H+ + 2 NADH + 2 4 6 Trinitrotoluene -> 4 Hydroxylamino 2 6 dinitrotoluene + H2O + 2 NAD+ in the cytosol. TNT nitroreductase 4 Hydroxylamino 2 6 dinitrotoluene, encoded by k141_90_71.
- H+ + 2 NADPH + 2 4 6 Trinitrotoluene -> 2 Hydroxylamino 4 6 dinitrotoluene + H2O + 2 NADP+ in the cytosol. TNT nitroreductase 2 Hydroxylamino 4 6 dinitrotoluene, encoded by k141_90_71.
- 2 Hydroxylamino 4 6 dinitrotoluene + 2 4 6 trinitrotoluene Meisenheimer dihydride complex -> N 2 methyl 3 5 dinitrophenyl 4 methyl 3 5 dinitroaniline + H2O + Nitrite in the cytosol. 2 4 6 dinitrotoluene meisenheimer dihydrideTNT derived hydroxylamines condensation, spontaneous (no gene).
- N 2 methyl 3 5 dinitrophenyl 4 methyl 3 5 dinitroaniline [cytosol] + H+ [periplasm] -> N 2 methyl 3 5 dinitrophenyl 4 methyl 3 5 dinitroaniline [extracellular space] + H+ [cytosol]. N  2 methyl 3 5 dinitrophenyl  4 methyl 3 5 dinitroaniline extrusion pump, encoded by k141_31_44 and k141_31_45 and k141_31_46.
- H+ + 2 NADH + 2 4 6 Trinitrotoluene -> 2 Hydroxylamino 4 6 dinitrotoluene + H2O + 2 NAD+ in the cytosol. TNT nitroreductase 2 Hydroxylamino 4 6 dinitrotoluene, encoded by k141_90_71.
- H+ + NADPH + 2 2 4 6 Trinitrotoluene -> NADP+ + 2 2 4 6 Trinitrotoluene Meisenheimer monohydride complex in the cytosol. TNT nitroreductase Meisenheimer monohydride complex forming, no gene assigned.
- H+ + NADPH + 2 2 4 6 Trinitrotoluene Meisenheimer monohydride complex -> NADP+ + 2 2 4 6 trinitrotoluene Meisenheimer dihydride complex in the cytosol. TNT nitroreductase Meisenheimer dihydride complex forming, no gene assigned.
- H+ [periplasm] + 2 4 6 Trinitrotoluene [cytosol] -> H+ [cytosol] + 2 4 6 Trinitrotoluene [extracellular space]. 2 4 6 trinitrotoluene extrusion pump, encoded by k141_31_44 and k141_31_45 and k141_31_46.

Genes: k141_31_44, k141_31_45, k141_31_46, k141_90_71